A KEGG organism pathway
Organism: Escherichia coli K-12 MG1655 (Prokaryotes > Bacteria > Enterobacteria > Escherichia) (part 2 of 2)

Further reactions
- Pyruvate <=> Acetyl-CoA. Acetyl-CoA + Formate <=> CoA + Pyruvate (R00212, EC 2.3.1.54). Catalysed by formate C-acetyltransferase: pflB (b0903), tdcE (b3114).
- Succinate semialdehyde <=> Succinate. Succinate semialdehyde + NAD+ + H2O <=> Succinate + NADH + H+ (R00713, EC 1.2.1.16, 1.2.1.24). Catalysed by succinate-semialdehyde dehydrogenase / glutarate-semialdehyde dehydrogenase: gabD; succinate-semialdehyde dehydrogenase: sad (b1525).
- Succinate semialdehyde <=> Succinate. Succinate semialdehyde + NADP+ + H2O <=> Succinate + NADPH + H+ (R00714, EC 1.2.1.16, 1.2.1.79). Catalysed by succinate-semialdehyde dehydrogenase / glutarate-semialdehyde dehydrogenase: gabD; succinate-semialdehyde dehydrogenase: sad.
- (S)-3-Hydroxybutanoyl-CoA <=> Acetoacetyl-CoA. (S)-3-Hydroxybutanoyl-CoA + NADP+ <=> Acetoacetyl-CoA + NADPH + H+ (R01976, EC 1.1.1.157). Catalysed by 3-hydroxybutyryl-CoA dehydrogenase: paaH.
- L-Glutamate <=> L-Glutamine. 2 L-Glutamate + NADP+ <=> L-Glutamine + 2-Oxoglutarate + NADPH + H+ (R00114, EC 1.4.1.13). Catalysed by glutamate synthase (NADPH) large chain: gltB; glutamate synthase (NADPH) small chain: gltD.
- 2-Oxoglutarate <=> Succinyl-CoA. 2-Oxoglutarate + CoA + NAD+ <=> Succinyl-CoA + CO2 + NADH + H+ (R08549, EC 1.2.1.105). Catalysed by 2-oxoglutarate dehydrogenase E1 component: sucA (b0726); dihydrolipoyl dehydrogenase: lpd; 2-oxoglutarate dehydrogenase E2 component (dihydrolipoamide succinyltransferase): sucB (b0727).
- L-Glutamate <=> 4-Aminobutanoate. L-Glutamate <=> 4-Aminobutanoate + CO2 (R00261, EC 4.1.1.15). Catalysed by glutamate decarboxylase: gadB (b1493), gadA (b3517).
- 4-Aminobutanoate <=> Succinate semialdehyde. 4-Aminobutanoate + 2-Oxoglutarate <=> Succinate semialdehyde + L-Glutamate (R01648, EC 2.6.1.19). Catalysed by 4-aminobutyrate aminotransferase: puuE (b1302); 4-aminobutyrate aminotransferase / (S)-3-amino-2-methylpropionate transaminase / 5-aminovalerate transaminase: gabT.
- L-Glutamate <=> L-Glutamyl-tRNA(Glu). tRNA(Glu) + L-Glutamate + ATP <=> L-Glutamyl-tRNA(Glu) + Diphosphate + AMP (R05578, EC 6.1.1.17). Catalysed by glutamyl-tRNA synthetase: gltX (b2400).
- L-Glutamyl-tRNA(Glu) <=> (S)-4-Amino-5-oxopentanoate. L-Glutamyl-tRNA(Glu) + NADPH + H+ <=> (S)-4-Amino-5-oxopentanoate + tRNA(Glu) + NADP+ (R04109, EC 1.2.1.70). Catalysed by glutamyl-tRNA reductase: hemA (b1210).
- (S)-4-Amino-5-oxopentanoate <=> 5-Aminolevulinate. 5-Aminolevulinate <=> (S)-4-Amino-5-oxopentanoate (R02272, EC 5.4.3.8). Catalysed by glutamate-1-semialdehyde 2,1-aminomutase: hemL (b0154).
- 5-Aminolevulinate <=> Porphobilinogen. 2 5-Aminolevulinate <=> Porphobilinogen + 2 H2O (R00036, EC 4.2.1.24). Catalysed by porphobilinogen synthase: hemB (b0369).
- Porphobilinogen <=> Hydroxymethylbilane. 4 Porphobilinogen + H2O <=> Hydroxymethylbilane + 4 Ammonia (R00084, EC 2.5.1.61). Catalysed by hydroxymethylbilane synthase: hemC (b3805).
- Hydroxymethylbilane <=> Uroporphyrinogen III. Hydroxymethylbilane <=> Uroporphyrinogen III + H2O (R03165, EC 4.2.1.75). Catalysed by uroporphyrinogen-III synthase: hemD (b3804).
- Uroporphyrinogen III <=> Precorrin 2. 2 S-Adenosyl-L-methionine + Uroporphyrinogen III <=> 2 S-Adenosyl-L-homocysteine + Precorrin 2 (R03194, EC 2.1.1.107). Catalysed by uroporphyrin-III C-methyltransferase / precorrin-2 dehydrogenase / sirohydrochlorin ferrochelatase: cysG (b3368); uroporphyrin-III C-methyltransferase: hemX (b3803).
- Precorrin 2 <=> Sirohydrochlorin. Precorrin 2 + NAD+ <=> Sirohydrochlorin + NADH + H+ (R03947, EC 1.3.1.76). Catalysed by uroporphyrin-III C-methyltransferase / precorrin-2 dehydrogenase / sirohydrochlorin ferrochelatase: cysG.
- Isocitrate <=> Glyoxylate. Isocitrate <=> Succinate + Glyoxylate (R00479, EC 4.1.3.1). Catalysed by isocitrate/methylisocitrate lyase: aceA.
- 3-Phospho-D-glycerate <=> 3-Phosphonooxypyruvate. 3-Phospho-D-glycerate + NAD+ <=> 3-Phosphonooxypyruvate + NADH + H+ (R01513, EC 1.1.1.95). Catalysed by D-3-phosphoglycerate dehydrogenase / 2-oxoglutarate reductase: serA (b2913).
- Glycerone phosphate <=> Methylglyoxal. Glycerone phosphate <=> Methylglyoxal + Orthophosphate (R01016, EC 4.2.3.3). Catalysed by methylglyoxal synthase: mgsA (b0963).
- D-Ribose 5-phosphate <=> 5-Phospho-alpha-D-ribose 1-diphosphate. ATP + D-Ribose 5-phosphate <=> AMP + 5-Phospho-alpha-D-ribose 1-diphosphate (R01049, EC 2.7.6.1). Catalysed by ribose-phosphate pyrophosphokinase: prs (b1207).
- L-Serine <=> O-Acetyl-L-serine. L-Serine + Acetyl-CoA <=> O-Acetyl-L-serine + CoA (R00586, EC 2.3.1.30). Catalysed by serine O-acetyltransferase: cysE (b3607).
- Hydrogen sulfide + O-Acetyl-L-serine <=> Acetate + L-Cysteine. O-Acetyl-L-serine + Hydrogen sulfide <=> L-Cysteine + Acetate (R00897, EC 2.5.1.47). Catalysed by cysteine synthase: cysK (b2414).
- L-Serine <=> 5,10-Methylenetetrahydromethanopterin. L-Serine + 5,6,7,8-Tetrahydromethanopterin <=> 5,10-Methylenetetrahydromethanopterin + Glycine + H2O (R09099, EC 2.1.2.1). Catalysed by glycine hydroxymethyltransferase: glyA.
- 2-Phospho-D-glycerate <=> 3-Phospho-D-glycerate (R01518, EC 5.4.2.11, 5.4.2.12). Catalysed by 2,3-bisphosphoglycerate-dependent phosphoglycerate mutase: gpmA (b0755); 2,3-bisphosphoglycerate-independent phosphoglycerate mutase: gpmM (b3612); 2,3-bisphosphoglycerate-dependent phosphoglycerate mutase: ytjC (b4395).
- alpha-D-Glucose 6-phosphate <=> beta-D-Fructose 6-phosphate (R02740, EC 5.3.1.9). Catalysed by glucose-6-phosphate isomerase: pgi.
- 4-Hydroxybenzoate <=> Phenol. 4-Hydroxybenzoate <=> Phenol + CO2 (R01238, EC 4.1.1.61). Catalysed by flavin prenyltransferase: ubiX (b2311).
- Formate <=> CO2. Formate + NAD+ <=> H+ + CO2 + NADH (R00519, EC 1.17.1.9). Catalysed by formate dehydrogenase major subunit: fdoG (b3894); formate dehydrogenase iron-sulfur subunit: fdoH (b3893); formate dehydrogenase subunit gamma: fdoI (b3892).
- S-(Hydroxymethyl)glutathione <=> S-Formylglutathione. S-(Hydroxymethyl)glutathione + NAD+ <=> S-Formylglutathione + NADH + H+ (R06983, EC 1.1.1.284). Catalysed by S-(hydroxymethyl)glutathione dehydrogenase / alcohol dehydrogenase: frmA (b0356).
- S-Formylglutathione <=> Formate. S-Formylglutathione + H2O <=> Formate + Glutathione (R00527, EC 3.1.2.12). Catalysed by S-formylglutathione hydrolase: frmB (b0355), yeiG (b2154).
- D-Gluconic acid <=> 6-Phospho-D-gluconate. ATP + D-Gluconic acid <=> ADP + 6-Phospho-D-gluconate (R01737, EC 2.7.1.12). Catalysed by gluconokinase: gntK (b3437), idnK (b4268).
- D-Gluconic acid <=> 2-Keto-D-gluconic acid. D-Gluconic acid + NADP+ <=> 2-Keto-D-gluconic acid + NADPH + H+ (R01739, EC 1.1.1.215). Catalysed by glyoxylate/hydroxypyruvate/2-ketogluconate reductase: ghrB.
- 2-Dehydro-3-deoxy-D-gluconate <=> (4S)-4,6-Dihydroxy-2,5-dioxohexanoate. 2-Dehydro-3-deoxy-D-gluconate + NAD+ <=> (4S)-4,6-Dihydroxy-2,5-dioxohexanoate + NADH + H+ (R01542, EC 1.1.1.127). Catalysed by 2-dehydro-3-deoxy-D-gluconate 5-dehydrogenase: kduD (b2842).
- L-Aspartate 4-semialdehyde <=> (2S,4S)-4-Hydroxy-2,3,4,5-tetrahydrodipicolinate. L-Aspartate 4-semialdehyde + Pyruvate <=> (2S,4S)-4-Hydroxy-2,3,4,5-tetrahydrodipicolinate + H2O (R10147, EC 4.3.3.7). Catalysed by 4-hydroxy-tetrahydrodipicolinate synthase: dapA (b2478).
- 3-Hydroxypimeloyl-CoA <=> 3-Oxopimeloyl-CoA. 3-Hydroxypimeloyl-CoA + NAD+ <=> 3-Oxopimeloyl-CoA + NADH + H+ (R05305, EC 1.1.1.35). Catalysed by 3-hydroxyacyl-CoA dehydrogenase / enoyl-CoA hydratase / 3-hydroxybutyryl-CoA epimerase: fadJ; 3-hydroxyacyl-CoA dehydrogenase / enoyl-CoA hydratase / 3-hydroxybutyryl-CoA epimerase / enoyl-CoA isomerase: fadB.
- 3-Oxopimeloyl-CoA <=> Glutaryl-CoA. 3-Oxopimeloyl-CoA + CoA <=> Glutaryl-CoA + Acetyl-CoA (R05586, EC 2.3.1.16). Catalysed by acetyl-CoA acyltransferase: fadI, fadA.
- Xanthine <=> Urate. Xanthine + NAD+ + H2O <=> Urate + NADH + H+ (R02103, EC 1.17.1.4). Catalysed by xanthine dehydrogenase molybdenum-binding subunit: xdhA (b2866); xanthine dehydrogenase YagR molybdenum-binding subunit: paoC (b0284); xanthine dehydrogenase YagS FAD-binding subunit: paoB (b0285); xanthine dehydrogenase FAD-binding subunit: xdhB (b2867); xanthine dehydrogenase iron-sulfur-binding subunit: xdhC (b2868); xanthine dehydrogenase YagT iron-sulfur-binding subunit: paoA (b0286).
- 5-Hydroxyisourate <=> 5-Hydroxy-2-oxo-4-ureido-2,5-dihydro-1H-imidazole-5-carboxylate. 5-Hydroxyisourate + H2O <=> 5-Hydroxy-2-oxo-4-ureido-2,5-dihydro-1H-imidazole-5-carboxylate (R06601, EC 3.5.2.17). Catalysed by 5-hydroxyisourate hydrolase: hiuH (b1970).
- (S)-Allantoin <=> Allantoate. (S)-Allantoin + H2O <=> Allantoate (R02425, EC 3.5.2.5). Catalysed by allantoinase: allB (b0512).
- Ammonia <=> L-Glutamine. ATP + L-Glutamate + Ammonia <=> ADP + Orthophosphate + L-Glutamine (R00253, EC 6.3.1.2). Catalysed by glutamine synthetase: glnA (b3870).
- (S)-Ureidoglycolate <=> Oxalureate. (S)-Ureidoglycolate + NAD+ <=> Oxalureate + NADH + H+ (R02935, EC 1.1.1.350). Catalysed by ureidoglycolate dehydrogenase (NAD+): allD (b0517).
- (S)-Ureidoglycolate <=> Oxalureate. (S)-Ureidoglycolate + NADP+ <=> Oxalureate + NADPH + H+ (R02936, EC 1.1.1.154). Catalysed by ureidoglycolate dehydrogenase (NAD+): allD.
- Allantoate <=> (S)-Ureidoglycine. Allantoate + H2O <=> (S)-Ureidoglycine + Ammonia + CO2 (R02423, EC 3.5.3.9). Catalysed by allantoate deiminase: allC (b0516).
- (S)-Ureidoglycine <=> (S)-Ureidoglycolate. (S)-Ureidoglycine + H2O <=> (S)-Ureidoglycolate + Ammonia (R05554, EC 3.5.3.26). Catalysed by (S)-ureidoglycine aminohydrolase: allE (b0515).
- Dimethyl sulfide <=> Dimethyl sulfoxide. Dimethyl sulfide + Menaquinone + H2O <=> Dimethyl sulfoxide + Menaquinol (R09501, EC 1.8.5.3). Catalysed by anaerobic dimethyl sulfoxide reductase subunit A: dmsA (b0894); anaerobic dimethyl sulfoxide reductase subunit B: dmsB (b0895); anaerobic dimethyl sulfoxide reductase subunit C: dmsC (b0896).
- 3'-Phosphoadenylyl sulfate <=> Adenylyl sulfate. 3'-Phosphoadenylyl sulfate + H2O <=> Adenylyl sulfate + Orthophosphate (R00508, EC 3.1.3.7). Catalysed by 3'(2'), 5'-bisphosphate nucleotidase: cysQ (b4214).
- O-Succinyl-L-homoserine + Hydrogen sulfide <=> L-Homocysteine + Succinate (R01288, EC 2.5.1.48). Catalysed by cystathionine gamma-synthase: metB (b3939).
- Thiosulfate <=> Sulfite. Thiosulfate + Cyanide ion <=> Sulfite + Thiocyanate (R01931, EC 2.8.1.1). Catalysed by thiosulfate/3-mercaptopyruvate sulfurtransferase: sseA (b2521); thiosulfate sulfurtransferase: glpE (b3425); thiosulfate sulfurtransferase: pspE (b1308).
- Thiosulfate <=> Hydrogen sulfide. Thiosulfate + Menaquinol <=> Sulfite + Hydrogen sulfide + Menaquinone (R10149, EC 1.8.5.5). Catalysed by thiosulfate reductase cytochrome b subunit: ydhU (b1670).
- Carbamoyl phosphate <=> Ammonia + CO2. ATP + Ammonia + HCO3- <=> ADP + Carbamoyl phosphate + H2O (R00150, EC 2.7.2.2). Catalysed by carbamate kinase: yahI (b0323), ybcF (b0521), yqeA (b2874).
- D-Glucose 1-phosphate <=> UDP-glucose. UTP + D-Glucose 1-phosphate <=> Diphosphate + UDP-glucose (R00289, EC 2.7.7.9). Catalysed by UTP--glucose-1-phosphate uridylyltransferase: galU (b1236), galF (b2042).
- UDP-glucose <=> UDP-glucuronate. UDP-glucose + H2O + 2 NAD+ <=> UDP-glucuronate + 2 NADH + 2 H+ (R00286, EC 1.1.1.22). Catalysed by UDPglucose 6-dehydrogenase: ugd (b2028).
- O-Phospho-L-serine <=> L-Serine. O-Phospho-L-serine + H2O <=> L-Serine + Orthophosphate (R00582, EC 3.1.3.3). Catalysed by phosphoserine phosphatase: serB (b4388).
- (R)-Lactate <=> Pyruvate. (R)-Lactate + NAD+ <=> Pyruvate + NADH + H+ (R00704, EC 1.1.1.28). Catalysed by D-lactate dehydrogenase (quinone): dld (b2133); D-lactate dehydrogenase: ldhA (b1380).
- Ethanol <=> Acetaldehyde. Ethanol + NADP+ <=> Acetaldehyde + NADPH + H+ (R00746, EC 1.1.1.2). Catalysed by alcohol/geraniol dehydrogenase (NADP+): ahr (b4269); alcohol dehydrogenase (NADP+): yahK (b0325).
- Ethanol <=> Acetaldehyde. Ethanol + NAD+ <=> Acetaldehyde + NADH + H+ (R00754, EC 1.1.1.1). Catalysed by S-(hydroxymethyl)glutathione dehydrogenase / alcohol dehydrogenase: frmA; alcohol dehydrogenase: eutG (b2453); acetaldehyde dehydrogenase / alcohol dehydrogenase: adhE; alcohol dehydrogenase, propanol-preferring: adhP (b1478); alcohol dehydrogenase: yiaY (b3589).
- D-Fructose 1-phosphate <=> Glycerone phosphate. D-Fructose 1-phosphate <=> Glycerone phosphate + D-Glyceraldehyde (R02568, EC 4.1.2.13). Catalysed by fructose-bisphosphate aldolase, class II: fbaA; fructose-bisphosphate aldolase, class I: fbaB.
- D-Glucose 1-phosphate <=> alpha-D-Glucose. D-Glucose 1-phosphate + H2O <=> alpha-D-Glucose + Orthophosphate (R00947, EC 3.1.3.10). Catalysed by glucose-1-phosphatase: agp (b1002); glucose-1-phosphatase: yihX (b3885).
- alpha-D-Glucose <=> beta-D-Glucose (R01602, EC 5.1.3.3). Catalysed by aldose 1-epimerase: galM (b0756), yihR (b3879).
- beta-D-Glucose <=> beta-D-Glucose 6-phosphate. ATP + beta-D-Glucose <=> ADP + beta-D-Glucose 6-phosphate (R01600, EC 2.7.1.2). Catalysed by glucokinase: glk (b2388).
- alpha-D-Glucose <=> alpha-D-Glucose 6-phosphate. ATP + alpha-D-Glucose <=> ADP + alpha-D-Glucose 6-phosphate (R01786, EC 2.7.1.2). Catalysed by glucokinase: glk.
- D-Glucose 1-phosphate <=> alpha-D-Glucose 6-phosphate (R00959, EC 5.4.2.2). Catalysed by phosphoglucomutase: pgm (b0688).
- Butanal <=> Butanoyl-CoA. Butanal + CoA + NAD+ <=> Butanoyl-CoA + NADH + H+ (R01172, EC 1.2.1.10). Catalysed by acetaldehyde dehydrogenase / alcohol dehydrogenase: adhE; acetaldehyde dehydrogenase: mhpF.
- Benzoyl phosphate <=> Benzoate. Benzoyl phosphate + H2O <=> Benzoate + Orthophosphate (R01421, EC 3.6.1.7). Catalysed by acylphosphatase: yccX (b0968).
- D-Glucuronate <=> D-Fructuronate (R01482, EC 5.3.1.12). Catalysed by glucuronate isomerase: uxaC.
- Pyridoxine <=> Pyridoxal. Pyridoxine + NADP+ <=> Pyridoxal + NADPH + H+ (R01708, EC 1.1.1.65). Catalysed by pyridoxine 4-dehydrogenase: pdxI (b1406).
- Pyridoxamine <=> Pyridoxal. Pyridoxamine + H2O + Oxygen <=> Pyridoxal + Ammonia + Hydrogen peroxide (R01710, EC 1.4.3.5). Catalysed by pyridoxamine 5'-phosphate oxidase: pdxH (b1638).
- Pyridoxine <=> Pyridoxal. Pyridoxine + Oxygen <=> Pyridoxal + Hydrogen peroxide (R01711, EC 1.4.3.5). Catalysed by pyridoxamine 5'-phosphate oxidase: pdxH.
- L-Homoserine <=> O-Phospho-L-homoserine. ATP + L-Homoserine <=> ADP + O-Phospho-L-homoserine (R01771, EC 2.7.1.39). Catalysed by homoserine kinase: thrB (b0003).
- O-Phospho-L-homoserine <=> L-Threonine. O-Phospho-L-homoserine + H2O <=> L-Threonine + Orthophosphate (R01466, EC 4.2.3.1). Catalysed by threonine synthase: thrC (b0004).
- L-Threonine <=> Glycine. L-Threonine <=> Glycine + Acetaldehyde (R00751, EC 4.1.2.48). Catalysed by threonine aldolase: ltaE (b0870).
- L-Homoserine <=> L-Aspartate 4-semialdehyde. L-Homoserine + NAD+ <=> L-Aspartate 4-semialdehyde + NADH + H+ (R01773, EC 1.1.1.3). Catalysed by bifunctional aspartokinase / homoserine dehydrogenase 1: thrA; bifunctional aspartokinase / homoserine dehydrogenase 2: metL.
- L-Homoserine <=> L-Aspartate 4-semialdehyde. L-Homoserine + NADP+ <=> L-Aspartate 4-semialdehyde + NADPH + H+ (R01775, EC 1.1.1.3). Catalysed by bifunctional aspartokinase / homoserine dehydrogenase 1: thrA; bifunctional aspartokinase / homoserine dehydrogenase 2: metL.
- L-Homoserine <=> O-Succinyl-L-homoserine. Succinyl-CoA + L-Homoserine <=> CoA + O-Succinyl-L-homoserine (R01777, EC 2.3.1.46). Catalysed by homoserine O-succinyltransferase/O-acetyltransferase: metA (b4013).
- Pectin <=> Pectate. Pectin + n H2O <=> n Methanol + Pectate (R02362, EC 3.1.1.11). Catalysed by pectinesterase: ybhC (b0772).
- L-Rhamnose <=> L-Rhamnulose (R02437, EC 5.3.1.14). Catalysed by L-rhamnose isomerase: rhaA (b3903).
- L-Rhamnulose <=> L-Rhamnulose 1-phosphate. ATP + L-Rhamnulose <=> ADP + L-Rhamnulose 1-phosphate (R03014, EC 2.7.1.5). Catalysed by rhamnulokinase: rhaB (b3904).
- L-Rhamnulose 1-phosphate <=> (S)-Lactaldehyde + Glycerone phosphate. L-Rhamnulose 1-phosphate <=> Glycerone phosphate + (S)-Lactaldehyde (R02263, EC 4.1.2.19). Catalysed by rhamnulose-1-phosphate aldolase: rhaD (b3902).
- (S)-Lactaldehyde <=> (S)-Lactate. (S)-Lactaldehyde + NAD+ + H2O <=> (S)-Lactate + NADH + H+ (R01446, EC 1.2.1.22). Catalysed by lactaldehyde dehydrogenase / glycolaldehyde dehydrogenase: aldA.
- L-Rhamnonate <=> 2-Dehydro-3-deoxy-L-rhamnonate. L-Rhamnonate <=> 2-Dehydro-3-deoxy-L-rhamnonate + H2O (R03774, EC 4.2.1.90). Catalysed by L-rhamnonate dehydratase: rhmD (b2247).
- 2-Dehydro-3-deoxy-L-rhamnonate <=> (S)-Lactaldehyde. 2-Dehydro-3-deoxy-L-rhamnonate <=> (S)-Lactaldehyde + Pyruvate (R02261, EC 4.1.2.53). Catalysed by 2-dehydro-3-deoxy-L-rhamnonate aldolase: yfaU (b2245).
- D-Mannonate <=> D-Fructuronate. D-Mannonate + NAD+ <=> D-Fructuronate + NADH + H+ (R02454, EC 1.1.1.57). Catalysed by fructuronate reductase: ydfI (b1542), uxuB (b4323).
- Trimethylamine N-oxide <=> Trimethylamine. Trimethylamine + 2 Ferricytochrome c + H2O <=> Trimethylamine N-oxide + 2 Ferrocytochrome c + 2 H+ (R02560, EC 1.7.2.3). Catalysed by trimethylamine-N-oxide reductase (cytochrome c): torA (b0997); trimethylamine-N-oxide reductase (cytochrome c): torZ (b1872).
- N-Succinyl-LL-2,6-diaminoheptanedioate <=> LL-2,6-Diaminoheptanedioate. N-Succinyl-LL-2,6-diaminoheptanedioate + H2O <=> Succinate + LL-2,6-Diaminoheptanedioate (R02734, EC 3.5.1.18). Catalysed by succinyl-diaminopimelate desuccinylase: dapE (b2472).
- LL-2,6-Diaminoheptanedioate <=> meso-2,6-Diaminoheptanedioate (R02735, EC 5.1.1.7). Catalysed by diaminopimelate epimerase: dapF (b3809).
- meso-2,6-Diaminoheptanedioate <=> L-Lysine. meso-2,6-Diaminoheptanedioate <=> L-Lysine + CO2 (R00451, EC 4.1.1.20). Catalysed by diaminopimelate decarboxylase: lysA (b2838).
- Oxamate + Carbamoyl phosphate <=> Oxalureate. Carbamoyl phosphate + Oxamate <=> Orthophosphate + Oxalureate (R02937, EC 2.1.3.5). Catalysed by oxamate carbamoyltransferase subunit AllF: fdrA (b0518); oxamate carbamoyltransferase subunit AllG: ylbE (b4572); oxamate carbamoyltransferase subunit AllH: ylbF (b0520).
- L-Fucose <=> L-Fuculose (R03163, EC 5.3.1.25, 5.3.1.3). Catalysed by L-fucose/D-arabinose isomerase: fucI (b2802).
- L-Fuculose <=> L-Fuculose 1-phosphate. ATP + L-Fuculose <=> ADP + L-Fuculose 1-phosphate (R03241, EC 2.7.1.51). Catalysed by L-fuculokinase: fucK (b2803).
- L-Fuculose 1-phosphate <=> (S)-Lactaldehyde + Glycerone phosphate. L-Fuculose 1-phosphate <=> Glycerone phosphate + (S)-Lactaldehyde (R02262, EC 4.1.2.17). Catalysed by L-fuculose-phosphate aldolase: fucA (b2800).
- D-Fructose <=> D-Fructose 1-phosphate. Protein N(pi)-phospho-L-histidine + D-Fructose <=> Protein histidine + D-Fructose 1-phosphate (R03232, EC 2.7.1.202). Catalysed by fructose PTS system EIIBC or EIIC component: fruA (b2167).
- D-Allose <=> D-Allose 6-phosphate. ATP + D-Allose <=> ADP + D-Allose 6-phosphate (R03576, EC 2.7.1.55). Catalysed by allose kinase: alsK (b4084).
- D-Allose 6-phosphate <=> D-Allulose 6-phosphate (R09030, EC 5.3.1.6). Catalysed by ribose 5-phosphate isomerase B: rpiB.
- D-Allulose 6-phosphate <=> D-Fructose 6-phosphate (R09031, EC 5.1.3.-). Catalysed by D-allulose-6-phosphate 3-epimerase: alsE (b4085).
- Geraniol <=> Geranial. Geraniol + NADP+ <=> Geranial + NADPH + H+ (R03581, EC 1.1.1.183). Catalysed by alcohol/geraniol dehydrogenase (NADP+): ahr.
- 7-Methyl-3-oxo-6-octenoyl-CoA <=> 5-Methylhex-4-enoyl-CoA + Acetyl-CoA. 7-Methyl-3-oxo-6-octenoyl-CoA + CoA <=> 5-Methylhex-4-enoyl-CoA + Acetyl-CoA (R08091, EC 2.3.1.16). Catalysed by acetyl-CoA acyltransferase: fadI, fadA.
- (2E)-5-Methylhexa-2,4-dienoyl-CoA <=> 3-Hydroxy-5-methylhex-4-enoyl-CoA. (2E)-5-Methylhexa-2,4-dienoyl-CoA + H2O <=> 3-Hydroxy-5-methylhex-4-enoyl-CoA (R08093, EC 4.2.1.17). Catalysed by enoyl-CoA hydratase: paaF; 3-hydroxyacyl-CoA dehydrogenase / enoyl-CoA hydratase / 3-hydroxybutyryl-CoA epimerase: fadJ; 3-hydroxyacyl-CoA dehydrogenase / enoyl-CoA hydratase / 3-hydroxybutyryl-CoA epimerase / enoyl-CoA isomerase: fadB.
- 3-Hydroxy-5-methylhex-4-enoyl-CoA <=> 5-Methyl-3-oxo-4-hexenoyl-CoA. 3-Hydroxy-5-methylhex-4-enoyl-CoA + NAD+ <=> 5-Methyl-3-oxo-4-hexenoyl-CoA + NADH + H+ (R08094, EC 1.1.1.35). Catalysed by 3-hydroxyacyl-CoA dehydrogenase / enoyl-CoA hydratase / 3-hydroxybutyryl-CoA epimerase: fadJ; 3-hydroxyacyl-CoA dehydrogenase / enoyl-CoA hydratase / 3-hydroxybutyryl-CoA epimerase / enoyl-CoA isomerase: fadB.
- 5-Methyl-3-oxo-4-hexenoyl-CoA <=> 3-Methylcrotonyl-CoA. 5-Methyl-3-oxo-4-hexenoyl-CoA + CoA <=> 3-Methylcrotonyl-CoA + Acetyl-CoA (R08095, EC 2.3.1.16). Catalysed by acetyl-CoA acyltransferase: fadI, fadA.
- O-Phospho-L-serine <=> 3-Phosphonooxypyruvate. O-Phospho-L-serine + 2-Oxoglutarate <=> 3-Phosphonooxypyruvate + L-Glutamate (R04173, EC 2.6.1.52). Catalysed by phosphoserine aminotransferase: serC (b0907).
- 2,3,4,5-Tetrahydrodipicolinate <=> (2S,4S)-4-Hydroxy-2,3,4,5-tetrahydrodipicolinate. 2,3,4,5-Tetrahydrodipicolinate + NAD+ + H2O <=> (2S,4S)-4-Hydroxy-2,3,4,5-tetrahydrodipicolinate + NADH + H+ (R04198, EC 1.17.1.8). Catalysed by 4-hydroxy-tetrahydrodipicolinate reductase: dapB (b0031).
- 2,3,4,5-Tetrahydrodipicolinate <=> (2S,4S)-4-Hydroxy-2,3,4,5-tetrahydrodipicolinate. 2,3,4,5-Tetrahydrodipicolinate + NADP+ + H2O <=> (2S,4S)-4-Hydroxy-2,3,4,5-tetrahydrodipicolinate + NADPH + H+ (R04199, EC 1.17.1.8). Catalysed by 4-hydroxy-tetrahydrodipicolinate reductase: dapB.
- Protoanemonin <=> cis-Acetylacrylate. Protoanemonin + H2O <=> cis-Acetylacrylate (R05510, EC 3.1.1.45). Catalysed by carboxymethylenebutenolidase: ysgA (b3830).
- 2,3,4,5-Tetrahydrodipicolinate <=> N-Succinyl-2-L-amino-6-oxoheptanedioate. Succinyl-CoA + 2,3,4,5-Tetrahydrodipicolinate + H2O <=> CoA + N-Succinyl-2-L-amino-6-oxoheptanedioate (R04365, EC 2.3.1.117). Catalysed by 2,3,4,5-tetrahydropyridine-2,6-dicarboxylate N-succinyltransferase: dapD (b0166).
- N-Succinyl-LL-2,6-diaminoheptanedioate <=> N-Succinyl-2-L-amino-6-oxoheptanedioate. N-Succinyl-LL-2,6-diaminoheptanedioate + 2-Oxoglutarate <=> N-Succinyl-2-L-amino-6-oxoheptanedioate + L-Glutamate (R04475, EC 2.6.1.17). Catalysed by acetylornithine/N-succinyldiaminopimelate aminotransferase: argD (b3359).
- cis-4-Carboxymethylenebut-2-en-4-olide <=> 2-Maleylacetate. cis-4-Carboxymethylenebut-2-en-4-olide + H2O <=> 2-Maleylacetate (R03893, EC 3.1.1.45). Catalysed by carboxymethylenebutenolidase: ysgA.
- trans-3-Chloro-2-propene-1-ol <=> trans-3-Chloroallyl aldehyde. trans-3-Chloro-2-propene-1-ol + NAD+ <=> trans-3-Chloroallyl aldehyde + NADH + H+ (R05233, EC 1.1.1.1). Catalysed by S-(hydroxymethyl)glutathione dehydrogenase / alcohol dehydrogenase: frmA; acetaldehyde dehydrogenase / alcohol dehydrogenase: adhE; alcohol dehydrogenase, propanol-preferring: adhP; alcohol dehydrogenase: yiaY.
- cis-3-Chloro-2-propene-1-ol <=> cis-3-Chloroallyl aldehyde. cis-3-Chloro-2-propene-1-ol + NAD+ <=> cis-3-Chloroallyl aldehyde + NADH + H+ (R05234, EC 1.1.1.1). Catalysed by S-(hydroxymethyl)glutathione dehydrogenase / alcohol dehydrogenase: frmA; acetaldehyde dehydrogenase / alcohol dehydrogenase: adhE; alcohol dehydrogenase, propanol-preferring: adhP; alcohol dehydrogenase: yiaY.
- Phenylacetaldehyde <=> Phenylacetic acid. Phenylacetaldehyde + NAD+ + H2O <=> Phenylacetic acid + NADH + H+ (R02536, EC 1.2.1.39). Catalysed by phenylacetaldehyde dehydrogenase: feaB (b1385).
- Benzoylacetyl-CoA <=> Benzoyl-CoA. Benzoylacetyl-CoA + CoA <=> Benzoyl-CoA + Acetyl-CoA (R05506, EC 2.3.1.16). Catalysed by acetyl-CoA acyltransferase: fadI, fadA.
- 3-(2,3-Dihydroxyphenyl)propanoate <=> 2-Hydroxy-6-oxonona-2,4-diene-1,9-dioate. 3-(2,3-Dihydroxyphenyl)propanoate + Oxygen <=> 2-Hydroxy-6-oxonona-2,4-diene-1,9-dioate (R04376, EC 1.13.11.16). Catalysed by 2,3-dihydroxyphenylpropionate 1,2-dioxygenase: mhpB.
- 3-(3-Hydroxyphenyl)propanoic acid <=> 3-(2,3-Dihydroxyphenyl)propanoate. 3-(3-Hydroxyphenyl)propanoic acid + Oxygen + NADH + H+ <=> 3-(2,3-Dihydroxyphenyl)propanoate + H2O + NAD+ (R06786, EC 1.14.13.127). Catalysed by 3-(3-hydroxy-phenyl)propionate hydroxylase: mhpA.
- Phenylpropanoate <=> cis-3-(Carboxy-ethyl)-3,5-cyclo-hexadiene-1,2-diol. Phenylpropanoate + Oxygen + NADH + H+ <=> cis-3-(Carboxy-ethyl)-3,5-cyclo-hexadiene-1,2-diol + NAD+ (R06782, EC 1.14.12.19). Catalysed by 3-phenylpropionate/trans-cinnamate dioxygenase ferredoxin reductase component: hcaD; 3-phenylpropionate/trans-cinnamate dioxygenase subunit alpha: hcaE; 3-phenylpropionate/trans-cinnamate dioxygenase subunit beta: hcaF; 3-phenylpropionate/trans-cinnamate dioxygenase ferredoxin component: hcaC.
- cis-3-(Carboxy-ethyl)-3,5-cyclo-hexadiene-1,2-diol <=> 3-(2,3-Dihydroxyphenyl)propanoate. cis-3-(Carboxy-ethyl)-3,5-cyclo-hexadiene-1,2-diol + NAD+ <=> 3-(2,3-Dihydroxyphenyl)propanoate + NADH + H+ (R06784, EC 1.3.1.87). Catalysed by 2,3-dihydroxy-2,3-dihydrophenylpropionate dehydrogenase: hcaB.
- cis-2-Chloro-4-carboxymethylenebut-2-en-1,4-olide <=> 2-Chloromaleylacetate. cis-2-Chloro-4-carboxymethylenebut-2-en-1,4-olide + H2O <=> 2-Chloromaleylacetate (R05511, EC 3.1.1.45). Catalysed by carboxymethylenebutenolidase: ysgA.
- trans-4-Carboxymethylenebut-2-en-4-olide <=> 2-Maleylacetate. trans-4-Carboxymethylenebut-2-en-4-olide + H2O <=> 2-Maleylacetate (R06838, EC 3.1.1.45). Catalysed by carboxymethylenebutenolidase: ysgA.
- D-Mannonate <=> 2-Dehydro-3-deoxy-D-gluconate. D-Mannonate <=> 2-Dehydro-3-deoxy-D-gluconate + H2O (R05606, EC 4.2.1.8). Catalysed by mannonate dehydratase: uxuA (b4322); mannonate dehydratase: rspA (b1581).
- 2,5-Dichloro-carboxymethylenebut-2-en-4-olide <=> 2,5-Dichloro-4-oxohex-2-enedioate. 2,5-Dichloro-carboxymethylenebut-2-en-4-olide + H2O <=> 2,5-Dichloro-4-oxohex-2-enedioate (R06835, EC 3.1.1.45). Catalysed by carboxymethylenebutenolidase: ysgA.
- 1-Hydroxymethylnaphthalene <=> 1-Naphthaldehyde. 1-Hydroxymethylnaphthalene + NAD+ <=> 1-Naphthaldehyde + NADH + H+ (R06917, EC 1.1.1.1). Catalysed by S-(hydroxymethyl)glutathione dehydrogenase / alcohol dehydrogenase: frmA; acetaldehyde dehydrogenase / alcohol dehydrogenase: adhE; alcohol dehydrogenase, propanol-preferring: adhP; alcohol dehydrogenase: yiaY.
- (2-Naphthyl)methanol <=> 2-Naphthaldehyde. (2-Naphthyl)methanol + NAD+ <=> 2-Naphthaldehyde + NADH + H+ (R06927, EC 1.1.1.1). Catalysed by S-(hydroxymethyl)glutathione dehydrogenase / alcohol dehydrogenase: frmA; acetaldehyde dehydrogenase / alcohol dehydrogenase: adhE; alcohol dehydrogenase, propanol-preferring: adhP; alcohol dehydrogenase: yiaY.
- 3-Hydroxy-5-oxohexanoate <=> 3-Hydroxy-5-oxohexanoyl-CoA. 3-Hydroxy-5-oxohexanoate + Acetyl-CoA <=> 3-Hydroxy-5-oxohexanoyl-CoA + Acetate (R07832, EC 2.8.3.8). Catalysed by acetate CoA/acetoacetate CoA-transferase alpha subunit: atoD (b2221); acetate CoA/acetoacetate CoA-transferase beta subunit: atoA (b2222); acetate CoA-transferase: ydiF (b1694).
- Trinitrotoluene <=> 4-Hydroxylamino-2,6-dinitrotoluene. Trinitrotoluene + 2 NADPH + 2 H+ <=> 4-Hydroxylamino-2,6-dinitrotoluene + 2 NADP+ + H2O (R08014, EC 1.-.-.-). Catalysed by nitroreductase: nfsA (b0851); nitroreductase / dihydropteridine reductase: nfsB (b0578); N-ethylmaleimide reductase: nemA (b1650).
- 2,4-Diamino-6-nitrotoluene <=> 2,4-Diamino-6-hydroxylaminotoluene (R08034, EC 1.12.99.6). Catalysed by hydrogenase large subunit: hyaB (b0973), hybC (b2994); hydrogenase small subunit: hyaA (b0972), hybO (b2997).
- Trinitrotoluene <=> 4-Hydroxylamino-2,6-dinitrotoluene. Trinitrotoluene + 2 NADH + 2 H+ <=> 4-Hydroxylamino-2,6-dinitrotoluene + 2 NAD+ + H2O (R08017, EC 1.-.-.-). Catalysed by nitroreductase: nfsA; nitroreductase / dihydropteridine reductase: nfsB; N-ethylmaleimide reductase: nemA.
- Trinitrotoluene <=> 2-Hydroxylamino-4,6-dinitrotoluene. Trinitrotoluene + 2 NADH + 2 H+ <=> 2-Hydroxylamino-4,6-dinitrotoluene + 2 NAD+ + H2O (R08042, EC 1.-.-.-). Catalysed by nitroreductase: nfsA; nitroreductase / dihydropteridine reductase: nfsB; N-ethylmaleimide reductase: nemA.
- Nerol <=> cis-Citral. Nerol + NADP+ <=> cis-Citral + NADPH + H+ (R08083, EC 1.1.1.183). Catalysed by alcohol/geraniol dehydrogenase (NADP+): ahr.
- 5-Fluoromuconolactone <=> 2-Maleylacetate. 5-Fluoromuconolactone + H2O <=> 2-Maleylacetate + Hydrofluoric acid (R08120, EC 3.1.1.45). Catalysed by carboxymethylenebutenolidase: ysgA.
- 4-Fluoromuconolactone <=> 2-Maleylacetate. 4-Fluoromuconolactone + H2O <=> 2-Maleylacetate + Hydrofluoric acid (R08121, EC 3.1.1.45). Catalysed by carboxymethylenebutenolidase: ysgA.
- 2,3,5-Trichlorodienelactone <=> 2,3,5-Trichloromaleylacetate. 2,3,5-Trichlorodienelactone + H2O <=> 2,3,5-Trichloromaleylacetate (R09136, EC 3.1.1.45). Catalysed by carboxymethylenebutenolidase: ysgA.
- 3-Chloro-2-methyldienelactone <=> 3-Chloro-2-methylmaleylacetate. 3-Chloro-2-methyldienelactone + H2O <=> 3-Chloro-2-methylmaleylacetate (R09220, EC 3.1.1.45). Catalysed by carboxymethylenebutenolidase: ysgA.
- 2-Chloro-5-methyl-cis-dienelactone <=> 2-Chloro-5-methylmaleylacetate. 2-Chloro-5-methyl-cis-dienelactone + H2O <=> 2-Chloro-5-methylmaleylacetate (R09222, EC 3.1.1.45). Catalysed by carboxymethylenebutenolidase: ysgA.
- (R)-Lactate <=> Methylglyoxal. (R)-Lactate <=> Methylglyoxal + H2O (R09796, EC 4.2.1.130). Catalysed by D-lactate dehydratase / protein deglycase: hchA (b1967).
- Methanesulfonic acid <=> Sulfite. Methanesulfonic acid + Reduced FMN + Oxygen <=> FMN + Sulfite + H2O + Formaldehyde (R10206, EC 1.14.14.34, 1.14.14.5). Catalysed by FMN reductase: ssuE (b0937); alkanesulfonate monooxygenase: ssuD (b0935).
- 3,24-Dioxocholest-4-en-26-oyl-CoA <=> 3-Oxochol-4-en-24-oyl-CoA. 3,24-Dioxocholest-4-en-26-oyl-CoA + CoA <=> 3-Oxochol-4-en-24-oyl-CoA + Propanoyl-CoA (R13467, EC 2.3.1.16). Catalysed by acetyl-CoA acyltransferase: fadI, fadA.
- 3,22-Dioxochol-4-en-24-oyl-CoA <=> 3-Oxopregnene-20-carboxyl-CoA. 3,22-Dioxochol-4-en-24-oyl-CoA + CoA <=> 3-Oxopregnene-20-carboxyl-CoA + Acetyl-CoA (R13471, EC 2.3.1.16). Catalysed by acetyl-CoA acyltransferase: fadI, fadA.
- 3-[(3aS,4S,5R,7aS)-5-Hydroxy-7a-methyl-1-oxooctahydro-1H-inden-4-yl]-3-oxopropanoyl-CoA <=> (3aS,4S,5R,7aS)-5-Hydroxy-7a-methyl-1-oxooctahydro-1H-indene-4-carboxyl-CoA + Acetyl-CoA. 3-[(3aS,4S,5R,7aS)-5-Hydroxy-7a-methyl-1-oxooctahydro-1H-inden-4-yl]-3-oxopropanoyl-CoA + CoA <=> (3aS,4S,5R,7aS)-5-Hydroxy-7a-methyl-1-oxooctahydro-1H-indene-4-carboxyl-CoA + Acetyl-CoA (R13479, EC 2.3.1.16). Catalysed by acetyl-CoA acyltransferase: fadI, fadA.
- 9-Carboxy-6-methyl-3,7-dioxononanoyl-CoA <=> 7-Carboxy-4-methyl-5-oxoheptanoyl-CoA. 9-Carboxy-6-methyl-3,7-dioxononanoyl-CoA + CoA <=> 7-Carboxy-4-methyl-5-oxoheptanoyl-CoA + Acetyl-CoA (R13483, EC 2.3.1.16). Catalysed by acetyl-CoA acyltransferase: fadI, fadA.

Other genes on the map
- kduI (b2843): 5-dehydro-4-deoxy-D-glucuronate isomerase [K01815; EC 5.3.1.17]
- fucU (b2804): L-fucose mutarotase [K02431; EC 5.1.3.29]
- torC (b0996): cytochrome c menaquinol dehydrogenase TorC [K03532]
- torD (b0998): trimethylamine-N-oxide reductase-specific chaperone [K03533]
- fdx (b2525): reduced ferredoxin [K04755]
- torY (b1873): cytochrome c quinol dehydrogenase TorY [K07821]

The pathway described above: Microbial metabolism in diverse environments - Escherichia coli K-12 MG1655
KEGG pathway eco01120

Modules complete in this genome
- Pentose phosphate pathway (Pentose phosphate cycle) (M00004)
- Pentose phosphate pathway, oxidative phase, glucose-6P => ribulose-5P (M00006)
- Pentose phosphate pathway, non-oxidative phase, fructose-6P => ribose-5P (M00007)
- Entner-Doudoroff pathway, glucose-6P => glyceraldehyde-3P + pyruvate (M00008)
- Assimilatory sulfate reduction, sulfate => H2S (M00176)
- Trans-cinnamate degradation, trans-cinnamate => acetyl-CoA (M00545)
- Ascorbate degradation, ascorbate => D-xylulose-5P (M00550)
- Dissimilatory nitrate reduction, nitrate => ammonia (M00530)
- Galacturonate degradation, bacteria, galacturonate => pyruvate + glyceraldehyde-3P (M00631)
- Phosphate acetyltransferase-acetate kinase pathway, acetyl-CoA => acetate (M00579)
- CAM (Crassulacean acid metabolism), dark (M00168)
- Phenylacetate degradation, phenylaxetate => acetyl-CoA/succinyl-CoA (M00878)
- Lysine degradation, bacteria, L-lysine => succinate (M00956)
- Methylcitrate cycle (M00982)

Related pathways
- Glycolysis / Gluconeogenesis; Citrate cycle (TCA cycle); Pentose phosphate pathway; Pentose and glucuronate interconversions; Fructose and mannose metabolism; Ascorbate and aldarate metabolism; Purine metabolism; Glycine, serine and threonine metabolism; Lysine biosynthesis; Lysine degradation; Tyrosine metabolism; Phenylalanine metabolism; Chlorocyclohexane and chlorobenzene degradation; Benzoate degradation; Fluorobenzoate degradation; Phosphonate and phosphinate metabolism; Inositol phosphate metabolism; Pyruvate metabolism; Dioxin degradation; Xylene degradation; Toluene degradation; Chloroalkane and chloroalkene degradation; Naphthalene degradation; Aminobenzoate degradation; Glyoxylate and dicarboxylate metabolism; Nitrotoluene degradation; Methane metabolism; Carbon fixation by Calvin cycle; Other carbon fixation pathways; Vitamin B6 metabolism; Nicotinate and nicotinamide metabolism; Pinene, camphor and geraniol degradation; Nitrogen metabolism; Sulfur metabolism; Caprolactam degradation; Steroid degradation
